AGORA2 Pseudomonas aeruginosa LESB58: Miscellaneous
Organism: Pseudomonas aeruginosa LESB58
20 reactions and 56 genes.
Reactions are grouped by the subsystem they have in other AGORA2 strains.

1. 2-Oxoaldehyde:NAD+ 2-oxidoreductase (2OALDOR)
   2-Oxoaldehyde + H2O + NAD+ <-> 2-Oxocarboxylate + 2 H+ + NADH  (cytoplasm)
   Genes: WP_012614360.1 or WP_010794169.1

2. alpha-amino acid:NADP+ oxidoreductase (deaminating) (AAMNAOR)
   alpha-Amino acid + H2O + NADP+ <-> 2-Oxocarboxylate + NADPH + Ammonium  (cytoplasm)
   Genes: WP_003091859.1 or PLES_RS08515

3. L-amino-aicd:NAD+ oxidoreductase (deaminating) (LAAOR)
   H2O + L-2-Amino acid + NAD+ <-> 2-Oxocarboxylate + NADH + Ammonium  (cytoplasm)
   Genes: WP_003091859.1 or PLES_RS08515

4. Amide hydrolase (AMDH)
   Amide + H2O <-> R total + Ammonium  (cytoplasm)
   Genes: WP_003457770.1 or WP_003121330.1 or PLES_RS28790 or PLES_RS29740 or PLES_RS07450 or PLES_RS30515 or PLES_RS01480

5. cyclic 2,3-diphosphoglycerate synthase (CSDPGS)
   2,3-bisphosphonato-D-glycerate(5-) + ATP + H+ <-> ADP + Cyclic 2,3-bisphospho-D-glycerate + phosphate  (cytoplasm)
   Genes: PLES_RS07305 or WP_003098560.1

6. D-Glyceraldehyde 3-phosphate phosphatase (GLYALDPP)
   L-arginine + Glyceraldehyde 3-phosphate <-> H+ + L-N2-(2-Carboxyethyl)arginine + phosphate  (cytoplasm)
   Genes: PLES_RS24840 or WP_003094332.1

7. Carboxylic Acid Dissociation (H2CO3D), EC 4.2.1.1
   CO2 + H2O <-> H+ + Bicarbonate  (cytoplasm)
   Genes: WP_003107081.1 or PLES_RS26040 or PLES_RS00540 or WP_003095021.1 or PLES_RS16925 or WP_003083701.1 or WP_012614319.1

8. Peptidylproline Cis-Trans-Isomerase (HMR_9492), EC 5.2.1.8
   Peptidylproline-(Omega=0) <-> Peptidylproline-(Omega=180)  (cytoplasm)
   Genes: WP_012614493.1 or WP_003158560.1

9. Methylated-DNA-[Protein]-Cysteine S-Methyltransferase (HMR_9498), EC 2.1.1.63
   Protein-L-Cysteine + Dna-Containing-6-O-Methylguanine <-> Protein-S-Methyl-L-Cysteine + Dna-Containing-Guanine  (cytoplasm)
   Genes: PLES_RS11550 or WP_003106082.1

10. Peptide-L-Aspartate, 2-Oxoglutarate:Oxygen Oxidoreductase (3-Hydroxylating) (HMR_9532), EC 1.14.11.16
   Peptide-L-Aspartate + 2-Oxoglutarate + O2 -> Peptide-3-Hydroxy-L-Aspartate + CO2 + Succinate  (cytoplasm)
   Genes: WP_003089190.1 or WP_003158799.1

11. S-Adenosyl-L-Methionine:2- (3-Carboxy-3-Aminopropyl)-L-Histidine Methyltransferase (HMR_9549), EC 2.1.1.98
   Peptide-2-[3-Carboxy-3-(Methylammonio)Propyl]-L-Histidine + S-Adenosyl-L-homocysteine + H+ <-> Peptide-2-(3-Carboxy-3-Aminopropyl)-L-Histidine + S-Adenosyl-L-methionine  (cytoplasm)
   Genes: WP_012614479.1 or WP_003114049.1

12. alcohol:NAD+ oxidoreductase (OHNADOR)
   2-Hydroxymethylnaphthalene + NAD+ <-> 2-Naphthaldehyde + H+ + NADH  (cytoplasm)
   Genes: PLES_RS17240 or WP_012614393.1 or PLES_RS21520 or PLES_RS28690 or WP_012614233.1 or PLES_RS16015 or PLES_RS16620 or WP_003113628.1 or PLES_RS15700 or PLES_RS29925 or WP_012614171.1 or WP_003119102.1

13. alcohol:NAD+ oxidoreductase (OHOR)
   1-Hydroxymethylnaphthalene + NAD+ <-> 1-Naphthaldehyde + H+ + NADH  (cytoplasm)
   Genes: PLES_RS15700 or PLES_RS29925 or WP_012614171.1 or WP_003119102.1 or PLES_RS21520 or PLES_RS28690 or PLES_RS16015 or WP_012614233.1 or WP_003113628.1 or PLES_RS16620 or PLES_RS17240 or WP_012614393.1

14. NAD+:peptide-diphthamide N-(ADP-D-ribosyl)transferase (PDT)
   NAD+ + Peptide diphthamide <-> H+ + Nicotinamide + Peptide N-(ADP-D-ribosyl)diphthamide  (cytoplasm)
   Genes: PLES_RS25205

15. primary_alcohol:NAD+ oxidoreductase (POHNADOR)
   Primary alcohol + NAD+ <-> Aldehyde + H+ + NADH  (cytoplasm)
   Genes: WP_012614171.1 or WP_003119102.1 or PLES_RS29925 or PLES_RS15700 or WP_012614233.1 or PLES_RS16015 or WP_003113628.1 or PLES_RS16620 or PLES_RS21520 or PLES_RS28690 or WP_012614393.1 or PLES_RS17240

16. Aldehyde:oxygen oxidoreductase (ALDOR)
   Aldehyde + H2O + O2 -> R total + Hydrogen peroxide + H+  (cytoplasm)
   Genes: WP_012614256.1 or WP_003106770.1

17. [Acetyl-CoA carboxylase] phosphate phosphohydrolase (PPH)
   [Acetyl-CoA carboxylase] phosphate + H2O <-> [Acetyl-CoA carboxylase] + H+ + phosphate  (cytoplasm)
   Genes: WP_012613638.1

18. Peroxidase (Multiple Substrates) (PRDX), EC 1.11.1.21, 1.11.1.6, 1.11.1.7
   Hydrogen peroxide + methanol -> formaldehyde + 2 H2O  (cytoplasm)
   Genes: PLES_RS17495 or WP_003123412.1 or WP_012614250.1 or PLES_RS25695 or WP_003103909.1 or PLES_RS16465 or PLES_RS03580 or WP_003092073.1 or WP_003099129.1 or WP_003102302.1

19. Secondary_alcohol:NAD+ oxidoreductase (SOHOR)
   Secondary alcohol + NAD+ <-> H+ + Ketone + NADH  (cytoplasm)
   Genes: WP_003119102.1 or WP_012614171.1 or PLES_RS15700 or PLES_RS29925 or WP_003113628.1 or PLES_RS16620 or PLES_RS16015 or WP_012614233.1 or PLES_RS28690 or PLES_RS21520 or WP_012614393.1 or PLES_RS17240

20. (S)-Methylmalonate Semialdehyde:Oxygen Oxidoreductase Valine, Leucine And Isoleucine Degradation (r0644), EC 1.2.3.1
   Methylmalonate + Hydrogen peroxide + H+ <-> 2-methyl-3-oxopropanoate + H2O + O2  (cytoplasm)
   Genes: WP_012614256.1 or WP_003106770.1